B_thetaiotaomicron_VPI5482 (cumbof/muODE): propanoyl CoA degradation I
Organism: an organism or community that the file does not name
4 reactions and 5 genes.

- L-methylmalonyl-CoA <=> Succinyl-CoA in the cytosol. (R)-Methylmalonyl-CoA CoA-carbonylmutase (EC 5.4.99.2), encoded by NC_004663_1_2146 and NC_004663_1_2147.
- ATP + H2CO3 + Propionyl-CoA => H+ + ADP + Phosphate + D-methylmalonyl-CoA in the cytosol. Propanoyl-CoA:carbon-dioxide ligase (ADP-forming) (EC 6.4.1.3), encoded by NC_004663_1_1487 or NC_004663_1_1729 or NC_004663_1_1966.
- L-methylmalonyl-CoA <=> D-methylmalonyl-CoA in the cytosol. Methylmalonyl-CoA epimerase (EC 5.1.99.1), no gene assigned.
- 4 H+ + ATP + H2CO3 + Butyryl-CoA => ADP + Phosphate + Ethylmalonyl-CoA in the cytosol. butanoyl-CoA:carbon-dioxide ligase (ADP-forming) (EC 6.4.1.3), encoded by NC_004663_1_1487 or NC_004663_1_1729 or NC_004663_1_1966.